Reactions with no subsystem in an organism or community that the file does not name (part 1 of 2)
Subsystem of AAA041L13_SEED_model (celawson87/reverseEcology), a genome-scale metabolic model of an organism or community that the file does not name. It holds 181 reactions and 119 genes.

1. aminopeptidase (rxn12636_c0)
   H+ + H2O + met-L-ala-L <=> L-Methionine + L-Alanine  (cytosol_0)
   Genes: kb|g.261700.CDS.933 or (kb|g.261700.CDS.1133 or kb|g.261700.CDS.166 or kb|g.261700.CDS.916) or kb|g.261700.CDS.47

2. aminopeptidase (rxn12644_c0)
   H2O + ala-L-Thr-L <=> L-Threonine + L-Alanine  (cytosol_0)
   Genes: kb|g.261700.CDS.933 or kb|g.261700.CDS.47 or (kb|g.261700.CDS.1133 or kb|g.261700.CDS.166 or kb|g.261700.CDS.916)

3. aminopeptidase (rxn12640_c0)
   H2O + ala-L-glu-L <=> L-Glutamate + L-Alanine  (cytosol_0)
   Genes: kb|g.261700.CDS.933 or kb|g.261700.CDS.47 or (kb|g.261700.CDS.1133 or kb|g.261700.CDS.166 or kb|g.261700.CDS.916)

4. aminopeptidase (rxn12634_c0)
   H2O + gly-glu-L <=> L-Glutamate + Glycine  (cytosol_0)
   Genes: kb|g.261700.CDS.933 or kb|g.261700.CDS.47 or (kb|g.261700.CDS.1133 or kb|g.261700.CDS.166 or kb|g.261700.CDS.916)

5. 10-Formyltetrahydrofolate:L-glutamate ligase (ADP-forming) (rxn01210_c0), EC 6.3.2.17
   10-Formyltetrahydrofolate + ATP + L-Glutamate => H+ + Phosphate + ADP + 10-Formyl-THF-L-glutamate  (cytosol_0)
   Genes: kb|g.261700.CDS.37 and kb|g.261700.CDS.37

6. GramNegativeBiomass auto biomass (biomass0)
   0.010648 Dianteisoheptadecanoylphosphatidylglycerol + 0.00309647 FAD + 0.00309647 2-Demethylmenaquinone 8 + 0.241799 L-Isoleucine + 0.50987 Glycine + 0.010648 Diisoheptadecanoylphosphatidylethanolamine + 0.00309647 NADP + 0.427934 L-Alanine + Protein biosynthesis + 0.0761465 L-Cysteine + 0.010648 Diisoheptadecanoylphosphatidylglycerol + 0.00309647 Zn2+ + 0.0250106 core oligosaccharide lipid A + 35.5403 H2O + 0.127801 L-Methionine + 0.154519 L-Phenylalanine + 0.014175 dGTP + 0.0250106 Peptidoglycan polymer (n subunits) + 0.120677 L-Tyrosine + 0.00309647 CoA + 0.010648 Dianteisoheptadecanoylphosphatidylethanolamine + 0.00309647 Siroheme + 0.135407 GTP + 0.00309647 Cl- + 0.00309647 5-Methyltetrahydrofolate + 0.184355 L-Proline + 0.0908319 UTP + 0.00309647 Tetrahydrofolate + 0.00309647 Cu2+ + 0.352233 L-Valine + 0.010648 Stearoylcardiolipin (B. subtilis) + 0.00309647 10-Formyltetrahydrofolate + 0.375389 L-Leucine + 0.00309647 Spermidine + 0.00309647 Mn2+ + 0.00309647 Mg + 0.200831 L-Aspartate + 0.211073 L-Threonine + 0.285438 L-Lysine + 0.00309647 Putrescine + 0.00309647 Sulfate + 0.010648 Phosphatidylglycerol dioctadecanoyl + 0.010648 Isoheptadecanoylcardiolipin (B. subtilis) + 0.0792636 L-Histidine + 0.0472019 L-Tryptophan + RNA transcription + 0.00309647 TPP + 0.200831 L-Asparagine + 0.0250106 Bactoprenyl diphosphate + 0.179456 L-Serine + 0.219088 L-Glutamine + DNA replication + 0.00309647 Riboflavin + 0.00309647 Ca2+ + 0.014175 dCTP + 0.00309647 Fe2+ + 0.010648 Anteisoheptadecanoylcardiolipin (B. subtilis) + 0.00309647 GSH + 0.00309647 Pyridoxal phosphate + 0.00309647 NAD + 0.00309647 Calomide + 0.00309647 Menaquinone 8 + 0.0178683 TTP + 0.00309647 Co2+ + 0.00309647 K+ + 0.0178683 dATP + 0.00309647 Ubiquinone-8 + 40.1102 ATP + 0.00309647 fe3 + 0.00309647 ACP + 0.00309647 S-Adenosyl-L-methionine + 0.0841036 CTP + 0.010648 phosphatidylethanolamine dioctadecanoyl + 0.246697 L-Arginine + 0.00309647 Heme + 0.219088 L-Glutamate => 40 ADP + 0.0250106 Peptidoglycan polymer (n-1 subunits) + 0.00309647 Dimethylbenzimidazole + 40 H+ + 0.00309647 Cobinamide + 0.00309647 apo-ACP + Biomass + 0.484605 PPi + 39.9969 Phosphate  (cytosol_0)

7. Peptidoglycan subunit synthesis (rxn10199_c0)
   Peptidoglycan polymer (n-1 subunits) + Undecaprenyl-diphospho-N-acetylmuramoyl--N-acetylglucosamine-L-ala-D-glu-meso-2-6-diaminopimeloyl-D-ala-D-ala <=> Bactoprenyl diphosphate + Peptidoglycan polymer (n subunits)  (cytosol_0)
   Genes: kb|g.261700.CDS.680

8. Teichoic acid (glucose substituted) export (rxn10195_c0), EC 3.6.3.40
   Peptidoglycan polymer (n-1 subunits) + Prenol-45n teichoic acid-glucose substituted <=> glycerol teichoic acid (n=45), linked, glucose substituted + Undecaprenylphosphate  (cytosol_0)
   Genes: kb|g.261700.CDS.173 and unknown gene

9. Teichoic acid (unsubstituted) export (rxn10194_c0), EC 3.6.3.40
   Peptidoglycan polymer (n-1 subunits) + Prenol-45n teichoic acid <=> glycerol teichoic acid (n=45), linked, unsubstituted + Undecaprenylphosphate  (cytosol_0)
   Genes: kb|g.261700.CDS.173 and unknown gene

10. Teichoic acid (D-alanine substituted) export (rxn10196_c0), EC 3.6.3.40
   Peptidoglycan polymer (n-1 subunits) + Prenol-45n teichoic acid-alanine substituted <=> glycerol teichoic acid (n=45), linked, D-ala substituted + Undecaprenylphosphate  (cytosol_0)
   Genes: kb|g.261700.CDS.173 and unknown gene

11. aminopeptidase (rxn12637_c0), EC 3.4.13.18
   gly-asp-L + H2O <=> L-Aspartate + Glycine  (cytosol_0)
   Genes: kb|g.261700.CDS.933 or kb|g.261700.CDS.47 or (kb|g.261700.CDS.1133 or kb|g.261700.CDS.166 or kb|g.261700.CDS.916)

12. Gly-Cys aminopeptidase (rxn12844_c0), EC 3.4.11.2
   Gly-Cys + H2O <=> L-Cysteine + Glycine  (cytosol_0)
   Genes: kb|g.261700.CDS.933 or kb|g.261700.CDS.47 or (kb|g.261700.CDS.1133 or kb|g.261700.CDS.166 or kb|g.261700.CDS.916)

13. aminopeptidase (rxn12645_c0)
   gly-asn-L + H2O <=> L-Asparagine + Glycine  (cytosol_0)
   Genes: kb|g.261700.CDS.933 or kb|g.261700.CDS.47 or (kb|g.261700.CDS.1133 or kb|g.261700.CDS.166 or kb|g.261700.CDS.916)

14. Gly-Leu aminopeptidase (rxn12845_c0), EC 3.4.11.2
   Gly-Leu + H2O <=> L-Leucine + Glycine  (cytosol_0)
   Genes: kb|g.261700.CDS.933 or kb|g.261700.CDS.47 or (kb|g.261700.CDS.1133 or kb|g.261700.CDS.166 or kb|g.261700.CDS.916)

15. aminopeptidase (rxn12641_c0), EC 3.4.13.18
   H2O + L-alanylglycine <=> L-Alanine + Glycine  (cytosol_0)
   Genes: kb|g.261700.CDS.933 or kb|g.261700.CDS.47 or (kb|g.261700.CDS.1133 or kb|g.261700.CDS.166 or kb|g.261700.CDS.916)

16. aminopeptidase (rxn12646_c0), EC 3.4.13.18
   H2O + Gly-Gln <=> L-Glutamine + Glycine  (cytosol_0)
   Genes: kb|g.261700.CDS.933 or kb|g.261700.CDS.47 or (kb|g.261700.CDS.1133 or kb|g.261700.CDS.166 or kb|g.261700.CDS.916)

17. Gly-Phe aminopeptidase (rxn12846_c0), EC 3.4.11.2
   Gly-Phe + H2O <=> L-Phenylalanine + Glycine  (cytosol_0)
   Genes: kb|g.261700.CDS.933 or kb|g.261700.CDS.47 or (kb|g.261700.CDS.1133 or kb|g.261700.CDS.166 or kb|g.261700.CDS.916)

18. Gly-Try aminopeptidase (rxn12847_c0), EC 3.4.11.2
   H2O + Gly-Tyr <=> L-Tyrosine + Glycine  (cytosol_0)
   Genes: kb|g.261700.CDS.933 or kb|g.261700.CDS.47 or (kb|g.261700.CDS.1133 or kb|g.261700.CDS.166 or kb|g.261700.CDS.916)

19. aminopeptidase (rxn12635_c0), EC 3.4.13.18
   Gly-Met + H2O <=> L-Methionine + Glycine  (cytosol_0)
   Genes: kb|g.261700.CDS.933 or kb|g.261700.CDS.47 or (kb|g.261700.CDS.1133 or kb|g.261700.CDS.166 or kb|g.261700.CDS.916)

20. thiazole phosphate synthesis (rxn09310_c0)
   ATP + 1-deoxy-D-xylulose5-phosphate + L-Tyrosine + L-Cysteine => 4-Hydroxy-benzylalcohol + AMP + 4-Methyl-5--2-phosphoethyl-thiazole + L-Alanine + H2O + CO2 + PPi  (cytosol_0)
   Genes: kb|g.261700.CDS.1123 and unknown gene and (kb|g.261700.CDS.801 or kb|g.261700.CDS.267) and unknown genes

21. aminopeptidase (rxn12633_c0), EC 3.4.13.18
   H2O + ala-L-asp-L <=> L-Aspartate + L-Alanine  (cytosol_0)
   Genes: kb|g.261700.CDS.933 or kb|g.261700.CDS.47 or (kb|g.261700.CDS.1133 or kb|g.261700.CDS.166 or kb|g.261700.CDS.916)

22. aminopeptidase (rxn12642_c0), EC 3.4.13.18
   H2O + Ala-His <=> L-Histidine + L-Alanine  (cytosol_0)
   Genes: kb|g.261700.CDS.933 or kb|g.261700.CDS.47 or (kb|g.261700.CDS.1133 or kb|g.261700.CDS.166 or kb|g.261700.CDS.916)

23. aminopeptidase (rxn12639_c0), EC 3.4.13.18
   H2O + Ala-Gln <=> L-Glutamine + L-Alanine  (cytosol_0)
   Genes: kb|g.261700.CDS.933 or kb|g.261700.CDS.47 or (kb|g.261700.CDS.1133 or kb|g.261700.CDS.166 or kb|g.261700.CDS.916)

24. O-Succinyl-L-homoserine succinate-lyase (adding cysteine) (rxn01816_c0), EC 2.5.1.48
   Succinate + Cystathionine <=> L-Cysteine + O-Succinyl-L-homoserine  (cytosol_0)
   Genes: kb|g.261700.CDS.89

25. Lactose galactohydrolase (rxn00816_c0), EC 3.2.1.108
   H2O + LACT <=> D-Glucose + Galactose  (cytosol_0)
   Genes: kb|g.261700.CDS.783

26. beta-glucosidase (methyl-alpha-D-glucoside) (rxn09978_c0), EC 3.2.1.21
   H2O + alpha-Methyl-D-glucoside <=> D-Glucose + Methanol  (cytosol_0)
   Genes: kb|g.261700.CDS.637

27. beta-glucosidase (rxn09979_c0), EC 3.2.1.21
   beta-Methylglucoside + H2O <=> D-Glucose + Methanol  (cytosol_0)
   Genes: kb|g.261700.CDS.637

28. 2-Methylpropanoyl-CoA:oxygen 2,3-oxidoreductase (rxn01923_c0), EC 1.3.99.2
   2 Isobutyryl-CoA + O2 => 2 Methacrylyl-CoA + 2 H2O  (cytosol_0)
   Genes: kb|g.261700.CDS.1263 or kb|g.261700.CDS.490

29. aldehyde dehydrogenase (glyoxylate, NAD) (rxn05734_c0)
   H2O + Glyoxalate + NAD <=> 2 H+ + Oxalate + NADH  (cytosol_0)
   Genes: kb|g.261700.CDS.190 or kb|g.261700.CDS.189

30. 10-methyl-trans-undec-2-enoyl-ACP:NAD+ oxidoreductase (A-specific) (rxn05448_c0), EC 1.3.1.0
   H+ + NADH + 10-methyl-trans-undec-2-enoyl-ACP => NAD + 10-methyl-undecanoyl-ACP  (cytosol_0)
   Genes: kb|g.261700.CDS.632

31. 10-methyl-undecanoyl-ACP:malonyl-[acyl-carrier-protein] C-acyltransferase (decarboxylating) (rxn05425_c0), EC 2.3.1.0
   H+ + Malonyl-acyl-carrierprotein- + 10-methyl-undecanoyl-ACP => 12-methyl-3-oxo-tridecanoyl-ACP + ACP + CO2  (cytosol_0)
   Genes: kb|g.261700.CDS.259 and kb|g.261700.CDS.257

32. 2-methylpropionyl-CoA:[acyl-carrier-protein] transferase (rxn05408_c0), EC 2.3.1.0
   ACP + Isobutyryl-CoA <=> CoA + isobutyryl-ACP  (cytosol_0)
   Genes: kb|g.261700.CDS.260

33. 2-methylpropionyl-ACP:malonyl-[acyl-carrier-protein] C-acyltransferase (decarboxylating) (rxn05409_c0), EC 2.3.1.0
   H+ + Malonyl-acyl-carrierprotein- + isobutyryl-ACP => ACP + CO2 + 4-methyl-3-oxo-pentanoyl-ACP  (cytosol_0)
   Genes: kb|g.261700.CDS.259 and kb|g.261700.CDS.257

34. 13-methyl-tetra-decanoyl-ACP:[acyl-carrier-protein] transferase (rxn05453_c0), EC 2.3.1.0
   13-methyl-tetra-decanoyl-ACP + CoA <=> ACP + fa3coa  (cytosol_0)
   Genes: kb|g.261700.CDS.260

35. isopentadecanoyl-1-acylglycerol-3-phosphate O-acyltransferase (rxn10217_c0), EC 2.3.1.51
   1-isopentadecanoyl-sn-glycerol 3-phosphate + fa3coa => 1,2-diisopentadecanoyl-sn-glycerol 3-phosphate + CoA  (cytosol_0)
   Genes: kb|g.261700.CDS.407 or kb|g.261700.CDS.296 or kb|g.261700.CDS.389

36. isopentadecanoyl-phosphatidate cytidylyltransferase (rxn10223_c0), EC 2.7.7.41
   1,2-diisopentadecanoyl-sn-glycerol 3-phosphate + CTP <=> PPi + CDP-1,2-diisopentadecanoylglycerol  (cytosol_0)
   Genes: kb|g.261700.CDS.900

37. isopentadecanoyl-CDPdiacylglycerol:sn-glycerol-3-phosphate 3-phosphatidyltransferase (rxn10262_c0), EC 2.7.8.5
   Glycerol-3-phosphate + CDP-1,2-diisopentadecanoylglycerol <=> Diisopentadecanoylphosphatidylglycerophosphate + CMP  (cytosol_0)
   Genes: kb|g.261700.CDS.346 or kb|g.261700.CDS.309

38. 14-methyl-hexa-decanoyl-ACP:[acyl-carrier-protein] transferase (rxn05452_c0), EC 2.3.1.0
   14-methyl-hexa-decanoyl-ACP + CoA <=> fa12coa + ACP  (cytosol_0)
   Genes: kb|g.261700.CDS.260

39. anteisoheptadecanoyl-1-acylglycerol-3-phosphate O-acyltransferase (rxn10215_c0), EC 2.3.1.51
   1-anteisoheptadecanoyl-sn-glycerol 3-phosphate + fa12coa => 1,2-dianteisoheptadecanoyl-sn-glycerol 3-phosphate + CoA  (cytosol_0)
   Genes: kb|g.261700.CDS.407 or kb|g.261700.CDS.296 or kb|g.261700.CDS.389

40. anteisoheptadecanoyl-phosphatidate cytidylyltransferase (rxn10221_c0), EC 2.7.7.41
   1,2-dianteisoheptadecanoyl-sn-glycerol 3-phosphate + CTP <=> CDP-1,2-dianteisoheptadecanoylglycerol + PPi  (cytosol_0)
   Genes: kb|g.261700.CDS.900

41. anteisoheptadecanoyl-CDPdiacylglycerol:sn-glycerol-3-phosphate 3-phosphatidyltransferase (rxn10260_c0), EC 2.7.8.5
   CDP-1,2-dianteisoheptadecanoylglycerol + Glycerol-3-phosphate <=> Dianteisoheptadecanoylphosphatidylglycerophosphate + CMP  (cytosol_0)
   Genes: kb|g.261700.CDS.346 or kb|g.261700.CDS.309

42. stearyl-ACP:[acyl-carrier-protein] transferase (rxn05459_c0), EC 2.3.1.3
   Octodecanoyl-ACP + CoA <=> ACP + strcoa  (cytosol_0)
   Genes: kb|g.261700.CDS.260

43. stearoyl-1-acylglycerol-3-phosphate O-acyltransferase (rxn10213_c0), EC 2.3.1.51
   1-octadecanoyl-sn-glycerol 3-phosphate + strcoa => 1,2-dioctadecanoyl-sn-glycerol 3-phosphate + CoA  (cytosol_0)
   Genes: kb|g.261700.CDS.407 or kb|g.261700.CDS.296 or kb|g.261700.CDS.389

44. CDP-diacylglycerol synthetase (n-C18:0) (rxn08311_c0), EC 2.7.7.41
   1,2-dioctadecanoyl-sn-glycerol 3-phosphate + CTP <=> CDP-1,2-dioctadecanoylglycerol + PPi  (cytosol_0)
   Genes: kb|g.261700.CDS.900

45. Phosphatidylglycerol synthase (n-C18:0) (rxn09113_c0), EC 2.7.8.5
   CDP-1,2-dioctadecanoylglycerol + Glycerol-3-phosphate <=> Phosphatidylglycerophosphate dioctadecanoyl + CMP  (cytosol_0)
   Genes: kb|g.261700.CDS.346 or kb|g.261700.CDS.309

46. 3-methylbutanoyl-CoA:[acyl-carrier-protein] transferase (rxn05383_c0), EC 2.3.1.0
   ACP + Isovaleryl-CoA <=> isovaleryl-ACP + CoA  (cytosol_0)
   Genes: kb|g.261700.CDS.260

47. 3-methylbutanoyl-ACP:malonyl-[acyl-carrier-protein] C-acyltransferase (decarboxylating) (rxn05384_c0), EC 2.3.1.0
   H+ + isovaleryl-ACP + Malonyl-acyl-carrierprotein- => 5-methyl-3-oxo-hexanoyl-ACP + ACP + CO2  (cytosol_0)
   Genes: kb|g.261700.CDS.259 and kb|g.261700.CDS.257

48. 14-methyl-pentadecanoyl-ACP:[acyl-carrier-protein] transferase (rxn05456_c0), EC 2.3.1.0
   14-methyl-pentadecanoyl-ACP + CoA <=> ACP + fa6coa  (cytosol_0)
   Genes: kb|g.261700.CDS.260

49. isohexadecanoyl-1-acylglycerol-3-phosphate O-acyltransferase (rxn10219_c0), EC 2.3.1.51
   1-isohexadecanoyl-sn-glycerol 3-phosphate + fa6coa => 1,2-diisohexadecanoyl-sn-glycerol 3-phosphate + CoA  (cytosol_0)
   Genes: kb|g.261700.CDS.407 or kb|g.261700.CDS.296 or kb|g.261700.CDS.389

50. isohexadecanoyl-phosphatidate cytidylyltransferase (rxn10225_c0), EC 2.7.7.41
   1,2-diisohexadecanoyl-sn-glycerol 3-phosphate + CTP <=> CDP-1,2-diisohexadecanoylglycerol + PPi  (cytosol_0)
   Genes: kb|g.261700.CDS.900

51. isohexadecanoyl-CDPdiacylglycerol:sn-glycerol-3-phosphate 3-phosphatidyltransferase (rxn10264_c0), EC 2.7.8.5
   CDP-1,2-diisohexadecanoylglycerol + Glycerol-3-phosphate <=> Diisohexadecanoylphosphatidylglycerophosphate + CMP  (cytosol_0)
   Genes: kb|g.261700.CDS.346 or kb|g.261700.CDS.309

52. 12-methyl-tridecanoyl-ACP:[acyl-carrier-protein] transferase (rxn05455_c0), EC 2.3.1.0
   12-methyl-tridecanoyl-ACP + CoA <=> ACP + fa1coa  (cytosol_0)
   Genes: kb|g.261700.CDS.260

53. isotetradecanoyl-1-acylglycerol-3-phosphate O-acyltransferase (rxn10216_c0), EC 2.3.1.51
   1-isotetradecanoyl-sn-glycerol 3-phosphate + fa1coa => CoA + 1,2-diisotetradecanoyl-sn-glycerol 3-phosphate  (cytosol_0)
   Genes: kb|g.261700.CDS.407 or kb|g.261700.CDS.296 or kb|g.261700.CDS.389

54. isotetradecanoyl-phosphatidate cytidylyltransferase (rxn10222_c0), EC 2.7.7.41
   1,2-diisotetradecanoyl-sn-glycerol 3-phosphate + CTP <=> CDP-1,2-diisotetradecanoylglycerol + PPi  (cytosol_0)
   Genes: kb|g.261700.CDS.900

55. isotetradecanoyl-CDPdiacylglycerol:sn-glycerol-3-phosphate 3-phosphatidyltransferase (rxn10261_c0), EC 2.7.8.5
   Glycerol-3-phosphate + CDP-1,2-diisotetradecanoylglycerol <=> Diisotetradecanoylphosphatidylglycerophosphate + CMP  (cytosol_0)
   Genes: kb|g.261700.CDS.346 or kb|g.261700.CDS.309

56. 12-methyl-tetra-decanoyl-ACP:[acyl-carrier-protein] transferase (rxn05451_c0), EC 2.3.1.0
   12-methyl-tetra-decanoyl-ACP + CoA <=> ACP + fa4coa  (cytosol_0)
   Genes: kb|g.261700.CDS.260

57. anteisopentadecanoyl-1-acylglycerol-3-phosphate O-acyltransferase (rxn10218_c0), EC 2.3.1.51
   fa4coa + 1-anteisopentadecanoyl-sn-glycerol 3-phosphate => 1,2-dianteisopentadecanoyl-sn-glycerol 3-phosphate + CoA  (cytosol_0)
   Genes: kb|g.261700.CDS.407 or kb|g.261700.CDS.296 or kb|g.261700.CDS.389

58. anteisopentadecanoyl-phosphatidate cytidylyltransferase (rxn10224_c0), EC 2.7.7.41
   1,2-dianteisopentadecanoyl-sn-glycerol 3-phosphate + CTP <=> PPi + CDP-1,2-dianteisopentadecanoylglycerol  (cytosol_0)
   Genes: kb|g.261700.CDS.900

59. anteisopentadecanoyl-CDPdiacylglycerol:sn-glycerol-3-phosphate 3-phosphatidyltransferase (rxn10263_c0), EC 2.7.8.5
   Glycerol-3-phosphate + CDP-1,2-dianteisopentadecanoylglycerol <=> Dianteisopentadecanoylphosphatidylglycerophosphate + CMP  (cytosol_0)
   Genes: kb|g.261700.CDS.346 or kb|g.261700.CDS.309

60. 2-methylbutanoyl-CoA:[acyl-carrier-protein] transferase (rxn05358_c0), EC 2.3.1.0
   ACP + 2-Methylbutyryl-CoA <=> 2-methylbutyryl-ACP + CoA  (cytosol_0)
   Genes: kb|g.261700.CDS.260

61. 4-methyl-3-oxo-hexanoyl-ACP:malonyl-[acyl-carrier-protein] C-acyltransferase (decarboxylating) (rxn05359_c0), EC 2.3.1.0
   H+ + 2-methylbutyryl-ACP + Malonyl-acyl-carrierprotein- => 4-methyl-3-oxo-hexanoyl-ACP + ACP + CO2  (cytosol_0)
   Genes: kb|g.261700.CDS.259 and kb|g.261700.CDS.257

62. tetradecanoyl-ACP:[acyl-carrier-protein] transferase (rxn05457_c0), EC 2.3.1.1
   CoA + Myristoyl-ACP <=> ACP + Myristoyl-CoA  (cytosol_0)
   Genes: kb|g.261700.CDS.260

63. myristoyl-1-acylglycerol-3-phosphate O-acyltransferase (rxn10212_c0), EC 2.3.1.51
   1-tetradecanoyl-sn-glycerol 3-phosphate + Myristoyl-CoA => 1,2-ditetradecanoyl-sn-glycerol 3-phosphate + CoA  (cytosol_0)
   Genes: kb|g.261700.CDS.407 or kb|g.261700.CDS.296 or kb|g.261700.CDS.389

64. CDP-diacylglycerol synthetase (n-C14:0) (rxn08307_c0), EC 2.7.7.41
   1,2-ditetradecanoyl-sn-glycerol 3-phosphate + CTP <=> CDP-1,2-ditetradecanoylglycerol + PPi  (cytosol_0)
   Genes: kb|g.261700.CDS.900

65. Phosphatidylglycerol synthase (n-C14:0) (rxn09109_c0), EC 2.7.8.5
   CDP-1,2-ditetradecanoylglycerol + Glycerol-3-phosphate <=> Phosphatidylglycerophosphate ditetradecanoyl + CMP  (cytosol_0)
   Genes: kb|g.261700.CDS.346 or kb|g.261700.CDS.309

66. 15-methyl-hexa-decanoyl-ACP:[acyl-carrier-protein] transferase (rxn05454_c0), EC 2.3.1.0
   15-methyl-hexa-decanoyl-ACP + CoA <=> ACP + fa11coa  (cytosol_0)
   Genes: kb|g.261700.CDS.260

67. isoheptadecanoyl-1-acylglycerol-3-phosphate O-acyltransferase (rxn10214_c0), EC 2.3.1.51
   fa11coa + 1-isoheptadecanoyl-sn-glycerol 3-phosphate => 1,2-diisoheptadecanoyl-sn-glycerol 3-phosphate + CoA  (cytosol_0)
   Genes: kb|g.261700.CDS.407 or kb|g.261700.CDS.296 or kb|g.261700.CDS.389

68. isoheptadecanoyl-phosphatidate cytidylyltransferase (rxn10220_c0), EC 2.7.7.41
   1,2-diisoheptadecanoyl-sn-glycerol 3-phosphate + CTP <=> CDP-1,2-diisoheptadecanoylglycerol + PPi  (cytosol_0)
   Genes: kb|g.261700.CDS.900

69. isoheptadecanoyl-CDPdiacylglycerol:sn-glycerol-3-phosphate 3-phosphatidyltransferase (rxn10259_c0), EC 2.7.8.5
   CDP-1,2-diisoheptadecanoylglycerol + Glycerol-3-phosphate <=> Diisoheptadecanoylphosphatidylglycerophosphate + CMP  (cytosol_0)
   Genes: kb|g.261700.CDS.346 or kb|g.261700.CDS.309

70. 4-methyl-3-oxo-hexanoyl-ACP:NADP+ oxidoreductase (rxn05360_c0), EC 1.1.1.0
   4-methyl-3-oxo-hexanoyl-ACP + H+ + NADPH <=> NADP + 4-methyl-3-hydroxy-hexanoyl-ACP  (cytosol_0)
   Genes: kb|g.261700.CDS.540 or kb|g.261700.CDS.1262 or kb|g.261700.CDS.633

71. 5-methyl-3-oxo-hexanoyl-ACP:NADP+ oxidoreductase (rxn05385_c0), EC 1.1.1.0
   5-methyl-3-oxo-hexanoyl-ACP + H+ + NADPH <=> NADP + 5-methyl-3-hydroxy-hexanoyl-ACP  (cytosol_0)
   Genes: kb|g.261700.CDS.540 or kb|g.261700.CDS.1262 or kb|g.261700.CDS.633

72. 4-methyl-3-oxo-pentanoyl-ACP:NADP+ oxidoreductase (rxn05410_c0), EC 1.1.1.0
   H+ + 4-methyl-3-oxo-pentanoyl-ACP + NADPH <=> NADP + 4-methyl-3-hydroxy-pentanoyl-ACP  (cytosol_0)
   Genes: kb|g.261700.CDS.540 or kb|g.261700.CDS.1262 or kb|g.261700.CDS.633

73. 12-methyl-3-oxo-tridecanoyl-ACP:NADP+ oxidoreductase (rxn05426_c0), EC 1.1.1.0
   12-methyl-3-oxo-tridecanoyl-ACP + H+ + NADPH <=> NADP + 12-methyl-3-hydroxy-tridecanoyl-ACP  (cytosol_0)
   Genes: kb|g.261700.CDS.540 or kb|g.261700.CDS.1262 or kb|g.261700.CDS.633

74. NCAIR synthetase and NCAIR mutase (rxn05229_c0)
   ATP + AIR + H2CO3 => 5'-Phosphoribosyl-4-carboxy-5-aminoimidazole + H+ + Phosphate + ADP  (cytosol_0)
   Genes: kb|g.261700.CDS.179 and kb|g.261700.CDS.180

75. 3-Oxooctodecanoyl-ACP:malonyl-[acyl-carrier-protein] C-acyltransferase (decarboxylating) (rxn05460_c0), EC 2.3.1.0
   H+ + hexadecanoyl-acp + Malonyl-acyl-carrierprotein- => ACP + CO2 + 3-Oxooctodecanoyl-ACP  (cytosol_0)
   Genes: kb|g.261700.CDS.259 and kb|g.261700.CDS.257

76. 3-Hydroxyoctodecanoyl-ACP:NADP+ oxidoreductase (rxn05461_c0), EC 1.1.1.0
   H+ + 3-Oxooctodecanoyl-ACP + NADPH <=> NADP + 3-Hydroxyoctodecanoyl-ACP  (cytosol_0)
   Genes: kb|g.261700.CDS.540 or kb|g.261700.CDS.1262 or kb|g.261700.CDS.633

77. NAD kinase (dTTP) (rxn10060_c0), EC 2.7.1.23
   TTP + NAD <=> NADP + dTDP  (cytosol_0)
   Genes: kb|g.261700.CDS.613

78. cysteine synthase (Thiosulfate) (rxn05733_c0), EC 2.5.1.47
   H2S2O3 + trdrd + O-Acetyl-L-serine => trdox + L-Cysteine + Sulfite + Acetate  (cytosol_0)
   Genes: kb|g.261700.CDS.226 or kb|g.261700.CDS.275

79. 12-methyl-trans-tetra-dec-2-enoyl-ACP:NAD+ oxidoreductase (A-specific) (rxn05437_c0), EC 1.3.1.0
   H+ + NADH + 12-methyl-trans-tetra-dec-2-enoyl-ACP => 12-methyl-tetra-decanoyl-ACP + NAD  (cytosol_0)
   Genes: kb|g.261700.CDS.632

80. 12-methyl-tetra-decanoyl-ACP:malonyl-[acyl-carrier-protein] C-acyltransferase (decarboxylating) (rxn05379_c0), EC 2.3.1.0
   12-methyl-tetra-decanoyl-ACP + H+ + Malonyl-acyl-carrierprotein- => ACP + CO2 + 14-methyl-3-oxo-hexa-decanoyl-ACP  (cytosol_0)
   Genes: kb|g.261700.CDS.259 and kb|g.261700.CDS.257

81. 14-methyl-3-oxo-hexa-decanoyl-ACP:NADP+ oxidoreductase (rxn05380_c0), EC 1.1.1.0
   H+ + 14-methyl-3-oxo-hexa-decanoyl-ACP + NADPH <=> 14-methyl-3-hydroxy-hexa-decanoyl-ACP + NADP  (cytosol_0)
   Genes: kb|g.261700.CDS.540 or kb|g.261700.CDS.1262 or kb|g.261700.CDS.633

82. Undecaprenyl-diphospho-N-acetylmuramoyl-(N-acetylglucosamine)- (rxn03409_c0), EC 6.3.1.2
   ATP + NH3 + Undecaprenyl-diphospho-N-acetylmuramoyl--N-acetylglucosamine-L-ala-D-glu-meso-2-6-diaminopimeloyl-D-ala-D-ala => H+ + Phosphate + Undecaprenyl-diphospho-N-acetylmuramoyl-(N-acetylglucosamine)-L-alanyl-D-glutaminyl-meso-2,6-diaminopimeloyl-D-alanyl-D-alanine + ADP  (cytosol_0)
   Genes: kb|g.261700.CDS.228 or kb|g.261700.CDS.393

83. Protein biosynthesis (rxn13782_c0)
   => Protein biosynthesis  (cytosol_0)
   Genes: kb|g.261700.CDS.826 and unknown genes and kb|g.261700.CDS.786 and unknown genes and kb|g.261700.CDS.201 and kb|g.261700.CDS.626 and unknown gene and kb|g.261700.CDS.277 and unknown gene and kb|g.261700.CDS.274 and kb|g.261700.CDS.896 and unknown genes and kb|g.261700.CDS.627 and kb|g.261700.CDS.1191 and kb|g.261700.CDS.619 and unknown genes and kb|g.261700.CDS.466 and kb|g.261700.CDS.438 and unknown gene and kb|g.261700.CDS.662 and unknown genes and kb|g.261700.CDS.290 and kb|g.261700.CDS.630 and kb|g.261700.CDS.284 and kb|g.261700.CDS.629 and kb|g.261700.CDS.879 and unknown genes and kb|g.261700.CDS.682 and unknown genes and kb|g.261700.CDS.105 and unknown gene and kb|g.261700.CDS.497 and unknown genes and kb|g.261700.CDS.1192 and unknown gene and kb|g.261700.CDS.467 and kb|g.261700.CDS.464 and kb|g.261700.CDS.17 and kb|g.261700.CDS.1190 and kb|g.261700.CDS.38 and unknown gene and kb|g.261700.CDS.322 and unknown genes and kb|g.261700.CDS.28 and unknown genes and kb|g.261700.CDS.685 and unknown genes and kb|g.261700.CDS.1313 and unknown genes and kb|g.261700.CDS.278